One subsystem of AGORA2 Salmonella enterica subsp enterica serovar Enteritidis str 642044 8 1, a genome-scale metabolic model of Salmonella enterica subsp enterica serovar Enteritidis str 642044 8 1, version 2.01: 3 reactions and 1 gene.

reaction | equation | compartment | EC | gene rule | PMID
3-fluorocyclohexadiene-cis,cis-1,2-diol-1-carboxylate:NAD+oxidoreductase (decarboxylating) | 3-Fluorocyclohexadiene-cis,cis-1,2-diol-1-carboxylate + NAD+ -> 3-Fluorocatechol + CO2 + NADH | cytosol | - | WP_000752163.1 | -
4-fluorocyclohexadiene-cis,cis-1,2-diol-1-carboxylate:NAD+oxidoreductase (decarboxylating) | 4-Fluorocyclohexadiene-cis,cis-1,2-diol-1-carboxylate + NAD+ <-> 4-Fluorocatechol + CO2 + NADH | cytosol | - | WP_000752163.1 | -
5-Fluorocyclohexadiene-cis,cis-1,2-diol-1-carboxylate:NAD+oxidoreductase (decarboxylating) | 5-Fluorocyclohexadiene-cis,cis-1,2-diol-1-carboxylate + NAD+ <-> 4-Fluorocatechol + CO2 + NADH | cytosol | - | WP_000752163.1 | -

Subsystem: Fluorobenzoate degradation